FATTY ACID METABOLISM in an organism or community that the file does not name (part 4 of 8)
Subsystem of reduced_model_S37 (LewisLabUCSD/iCHO3K), a genome-scale metabolic model of an organism or community that the file does not name. It holds 1426 reactions and 129 genes.

- h2o + 13z-octadecenoyl coenzyme a -> H+ + CoA + 13z-octadecenoic acid in the cytosol. Palmitoyl Coenzyme A Hydrolase, encoded by LOC100753222 or LOC100753824 or Acot7 or Baat or LOC100756541 or Them5 or Them4 or LOC100772859 or LOC100773433 or LOC118238884.
- H+ + malonyl coa c24h33n7o19p3s + (7Z)-octadecenoyl-CoA -> co2 + CoA + (9Z)-3-oxoicosenoyl-CoA(4-) in the cytosol. Very-Long-Chain 3-Oxoacyl Coenzyme A Synthase, encoded by Elovl5 or Elovl1 or Elovl4 or Elovl3 or Elovl7 or LOC100763438 or Elovl2.
- H+ + NADPH + (9Z)-3-oxoicosenoyl-CoA(4-) -> NADP+ + 3(s)-hydroxy-9-cis-eicosenoyl coenzyme a in the cytosol. Very-Long-Chain 3-Oxoacyl Coenzyme A Reductase, encoded by Hsd17b12.
- 3(s)-hydroxy-9-cis-eicosenoyl coenzyme a -> h2o + trans,cis-2,9-eicosadienoyl coenzyme a in the cytosol. Very-Long-Chain (3R)-3-Hydroxyacyl Coenzyme A Dehydratase, encoded by Hacd3 or Higd2a or Hacd1 or Hacd4 or Hacd2.
- H+ + NADPH + trans,cis-2,9-eicosadienoyl coenzyme a -> NADP+ + 9z-eicosenoyl coenzyme a in the cytosol. Very-Long-Chain Enoyl Coenzyme A Reductase, encoded by Tecr or Tecrl.
- atp c10h12n5o13p3 + CoA + 9z-eicosenoic acid <-> amp c10h12n5o7p + diphosphate + 9z-eicosenoyl coenzyme a in the cytosol. Long-Chain-Fatty-Acid Coenzyme A Ligase, encoded by Acsl4 or Acsbg1 or Acsl3 or Acsbg2 or Slc27a2 or Acsl1 or Acsl6 or Acsl5.
- h2o + 9z-eicosenoyl coenzyme a -> H+ + CoA + 9z-eicosenoic acid in the cytosol. Palmitoyl Coenzyme A Hydrolase, encoded by LOC100753222 or LOC100753824 or Acot7 or Baat or LOC100756541 or Them5 or Them4 or LOC100772859 or LOC100773433 or LOC118238884.
- H+ + malonyl coa c24h33n7o19p3s + 9z-eicosenoyl coenzyme a -> co2 + CoA + 3-oxo-11cis-docosenoyl coenzyme a in the cytosol. Very-Long-Chain 3-Oxoacyl Coenzyme A Synthase, encoded by Elovl5 or Elovl1 or Elovl4 or Elovl3 or Elovl7 or LOC100763438 or Elovl2.
- H+ + NADPH + 3-oxo-11cis-docosenoyl coenzyme a -> NADP+ + 3(s)-hydroxy-11cis-docosenoyl coenzyme a in the cytosol. Very-Long-Chain 3-Oxoacyl Coenzyme A Reductase, encoded by Hsd17b12.
- 3(s)-hydroxy-11cis-docosenoyl coenzyme a -> h2o + trans,cis-2,11-docosadienoyl coenzyme a in the cytosol. Very-Long-Chain (3R)-3-Hydroxyacyl Coenzyme A Dehydratase, encoded by Hacd3 or Higd2a or Hacd1 or Hacd4 or Hacd2.
- H+ + NADPH + trans,cis-2,11-docosadienoyl coenzyme a -> NADP+ + 11z-docosenoyl coenzyme a in the cytosol. Very-Long-Chain Enoyl Coenzyme A Reductase, encoded by Tecr or Tecrl.
- atp c10h12n5o13p3 + CoA + 11z-docosenoic acid <-> amp c10h12n5o7p + diphosphate + 11z-docosenoyl coenzyme a in the cytosol. Long-Chain-Fatty-Acid Coenzyme A Ligase, encoded by Acsl4 or Acsbg1 or Acsl3 or Acsbg2 or Slc27a2 or Acsl1 or Acsl6 or Acsl5.
- h2o + 11z-docosenoyl coenzyme a -> H+ + CoA + 11z-docosenoic acid in the cytosol. Palmitoyl Coenzyme A Hydrolase, encoded by LOC100753222 or LOC100753824 or Acot7 or Baat or LOC100756541 or Them5 or Them4 or LOC100772859 or LOC100773433 or LOC118238884.
- h2o + stearoyl-coa (n-c18:0coa) -> H+ + CoA + octadecanoate (n-c18:0) in the cytosol. acyl-CoA thioesterase (C18:0), encoded by Acot7 or Acot11 or Acot13 or LOC100773433.
- atp c10h12n5o13p3 + CoA + octadecanoate (n-c18:0) -> amp c10h12n5o7p + diphosphate + stearoyl-coa (n-c18:0coa) in the cytosol. C180 fatty acid activation, encoded by Acsl1 or Acsl3 or Acsbg1 or Acsl4 or Acsl6 or LOC100772169 or Acsbg2 or Acsl5 or LOC100773414 or Slc27a3.
- H+ + stearoyl-coa (n-c18:0coa) + malonyl coa c24h33n7o19p3s -> co2 + CoA + 3-oxoicosanoyl-coa(4-) in the cytosol. RE0565 (EC 2.3.1.199), encoded by Elovl4 or LOC100763438 or Elovl5 or Elovl2.
- H+ + NADPH + 3-oxoicosanoyl-coa(4-) <-> NADP+ + 3-hydroxyeicosanoyl-coa (4-) in the cytosol. RE0566, no gene assigned.
- 3-hydroxyeicosanoyl-coa (4-) <-> h2o + trans-2-icosenoyl-CoA(4-) in the cytosol. RE0567, no gene assigned.
- H+ + NADPH + trans-2-icosenoyl-CoA(4-) <-> NADP+ + arachidyl coenzyme a in the cytosol. RE0568, encoded by Rpl14.
- H+ + arachidyl coenzyme a + malonyl coa c24h33n7o19p3s -> co2 + CoA + 3-oxodocosanoyl-coa(4-) in the cytosol. RE0569, encoded by Elovl4 or LOC100763438 or Elovl5 or Elovl2.
- H+ + NADPH + 3-oxodocosanoyl-coa(4-) <-> NADP+ + 3-hydroxydocosanoyl-coa (4-) in the cytosol. RE0570 (EC 1.1.1.330), no gene assigned.
- 3-hydroxydocosanoyl-coa (4-) <-> h2o + (2e)-docosenoyl coenzyme a in the cytosol. RE0571 (EC 4.2.1.134), no gene assigned.
- H+ + NADPH + (2e)-docosenoyl coenzyme a -> NADP+ + docosanoyl coenzyme a in the cytosol. Very-Long-Chain Enoyl Coenzyme A Reductase, encoded by Tecr or Tecrl.
- H+ + malonyl coa c24h33n7o19p3s + docosanoyl coenzyme a -> co2 + CoA + 3-oxotetracosanoyl-coa in the cytosol. Very-Long-Chain 3-Oxoacyl Coenzyme A Synthase, encoded by Elovl5 or Elovl1 or Elovl4 or Elovl3 or Elovl7 or LOC100763438 or Elovl2.
- H+ + NADPH + 3-oxotetracosanoyl-coa <-> NADP+ + 3-hydroxytetracosanoyl-coa in the cytosol. RE0574 (EC 1.1.1.330), no gene assigned.
- 3-hydroxytetracosanoyl-coa <-> h2o + (2e)-tetracosenoyl-coa in the cytosol. RE0575, no gene assigned.
- H+ + NADPH + (2e)-tetracosenoyl-coa <-> NADP+ + Lignoceroyl coenzyme A in the cytosol. RE0576, no gene assigned.
- H+ + Lignoceroyl coenzyme A + malonyl coa c24h33n7o19p3s -> co2 + CoA + 3-oxohexacosyl coenzyme a in the cytosol. Very-Long-Chain 3-Oxoacyl Coenzyme A Synthase, encoded by Elovl5 or Elovl1 or Elovl4 or Elovl3 or Elovl7 or LOC100763438 or Elovl2.
- H+ + NADPH + 3-oxohexacosyl coenzyme a -> NADP+ + 3-hydroxyhexacosanoyl coenzyme a in the cytosol. Very-Long-Chain 3-Oxoacyl Coenzyme A Reductase, encoded by Hsd17b12.
- 3-hydroxyhexacosanoyl coenzyme a -> h2o + (2e)-hexacosenoyl coenzyme a in the cytosol. Very-Long-Chain (3R)-3-Hydroxyacyl Coenzyme A Dehydratase, encoded by Hacd3 or Higd2a or Hacd1 or Hacd4 or Hacd2.
- H+ + NADPH + (2e)-hexacosenoyl coenzyme a -> NADP+ + hexacosanoyl coa n c260coa c47h82n7o17p3s in the cytosol. Very-Long-Chain Enoyl Coenzyme A Reductase, encoded by Tecr or Tecrl.
- atp c10h12n5o13p3 + CoA + Hexacosanoic acid <-> amp c10h12n5o7p + diphosphate + hexacosanoyl coa n c260coa c47h82n7o17p3s in the cytosol. fatty-acid--CoA ligase (n-C26:0), encoded by Slc27a5.
- h2o + hexacosanoyl coa n c260coa c47h82n7o17p3s -> H+ + CoA + Hexacosanoic acid in the cytosol. Palmitoyl Coenzyme A Hydrolase, encoded by LOC100753222 or LOC100753824 or Acot7 or Baat or LOC100756541 or Them5 or Them4 or LOC100772859 or LOC100773433 or LOC118238884.
- h2o + Lignoceroyl coenzyme A -> H+ + CoA + lignoceric acid in the cytosol. acyl-CoA thioesterase (C24:0), encoded by Acot7 or Acot11 or Acot13 or LOC100773433 or Acot6.
- atp c10h12n5o13p3 + CoA + lignoceric acid -> amp c10h12n5o7p + diphosphate + Lignoceroyl coenzyme A in the cytosol. fatty-acid--CoA ligase, encoded by Acsf3 or Slc27a1 or Acsbg2 or LOC100773414 or Slc27a2 or Slc27a3 or Slc27a4 or Slc27a5 or Slc27a6.
- h2o + docosanoyl coenzyme a -> H+ + CoA + behenate, docosanoate in the cytosol. acyl-CoA thioesterase (C22:0), encoded by Acot7 or Acot11 or Acot13 or LOC100773433 or Acot6.
- h2o + arachidyl coenzyme a -> H+ + CoA + arachidic acid in the cytosol. acyl-CoA thioesterase (C20:0), encoded by Acot7 or Acot13 or LOC100773433.
- atp c10h12n5o13p3 + CoA + arachidic acid -> amp c10h12n5o7p + diphosphate + arachidyl coenzyme a in the cytosol. fatty-acid--CoA ligase, encoded by Acsl1 or Acsl3 or Acsl4 or Acsl5 or Acsl6 or Acsbg2 or LOC100773414.
- H+ + stearidonyl coenzyme a + malonyl coa c24h33n7o19p3s -> co2 + CoA + 3-oxo-eicosa-8,11,14,17-all-cis-tetraenoyl-coa in the cytosol. RE3110, encoded by Elovl4 or LOC100763438 or Elovl5 or Elovl2.
- H+ + NADPH + 3-oxo-eicosa-8,11,14,17-all-cis-tetraenoyl-coa <-> NADP+ + 3(s)-hydroxy-all-cis-8,11,14,17-eicosatetraenoyl-coa in the cytosol. RE3112, no gene assigned.
- 3(s)-hydroxy-all-cis-8,11,14,17-eicosatetraenoyl-coa <-> h2o + eicosa-2e,8z,11z,14z,17z-pentaenoyl-coa in the cytosol. RE3113, no gene assigned.
- H+ + NADPH + eicosa-2e,8z,11z,14z,17z-pentaenoyl-coa <-> NADP+ + eicosatetranoyl coenzyme a in the cytosol. RE3106, no gene assigned.
- h2o + eicosatetranoyl coenzyme a -> H+ + CoA + eicosatetranoic acid in the cytosol. Palmitoyl Coenzyme A Hydrolase, encoded by LOC100753222 or LOC100753824 or Acot7 or Baat or LOC100756541 or Them5 or Them4 or LOC100772859 or LOC100773433 or LOC118238884.
- atp c10h12n5o13p3 + CoA + eicosatetranoic acid -> amp c10h12n5o7p + diphosphate + eicosatetranoyl coenzyme a in the cytosol. fatty-acid--CoA ligase, encoded by Acsl1 or Acsl3 or Acsl4 or Acsl5 or Acsl6 or Acsbg1 or Slc27a6.
- H+ + o2 + NADPH + eicosatetranoyl coenzyme a -> 2 h2o + NADP+ + timnodonyl coenzyme a in the cytosol. HMR 2484, encoded by Fads2 or Fads1 or Fads3.
- h2o + timnodonyl coenzyme a -> H+ + CoA + 5,8,11,14,17-eicosapentenoic acid in the cytosol. Palmitoyl Coenzyme A Hydrolase, encoded by LOC100753222 or LOC100753824 or Acot7 or Baat or LOC100756541 or Them5 or Them4 or LOC100772859 or LOC100773433 or LOC118238884.
- atp c10h12n5o13p3 + CoA + 5,8,11,14,17-eicosapentenoic acid -> amp c10h12n5o7p + diphosphate + timnodonyl coenzyme a in the cytosol. fatty-acid--CoA ligase, encoded by Acsl1 or Acsl3 or Acsl4 or Acsl5 or Acsl6 or Acsbg1 or Slc27a6.
- H+ + timnodonyl coenzyme a + malonyl coa c24h33n7o19p3s -> co2 + CoA + 3-oxo-docosa-7,10,13,16,19-all-cis-pentaenoyl-coa in the cytosol. RE3120, encoded by Elovl4 or LOC100763438 or Elovl5 or Elovl2.
- H+ + NADPH + 3-oxo-docosa-7,10,13,16,19-all-cis-pentaenoyl-coa <-> NADP+ + 3(s)-hydroxy-docosa-7,10,13,16,19-all-cis-pentaenoyl-coa in the cytosol. RE3121, no gene assigned.
- 3(s)-hydroxy-docosa-7,10,13,16,19-all-cis-pentaenoyl-coa <-> h2o + 2-trans-7,10,13,16,19-all-cis-docosahexaenoyl-coa in the cytosol. RE3122, no gene assigned.
- H+ + NADPH + 2-trans-7,10,13,16,19-all-cis-docosahexaenoyl-coa <-> NADP+ + clupanodonyl coa in the cytosol. RE3119, no gene assigned.
- h2o + clupanodonyl coa -> H+ + CoA + clupanodonic acid in the cytosol. Palmitoyl Coenzyme A Hydrolase, encoded by LOC100753222 or LOC100753824 or Acot7 or Baat or LOC100756541 or Them5 or Them4 or LOC100772859 or LOC100773433 or LOC118238884.
- atp c10h12n5o13p3 + CoA + clupanodonic acid -> amp c10h12n5o7p + diphosphate + clupanodonyl coa in the cytosol. fatty-acid--CoA ligase, encoded by Acsl1 or Acsl3 or Slc27a2 or Slc27a2 or Acsl4 or Acsl6 or LOC100772169 or Acsbg2 or Acsl5 or LOC100773414.
- H+ + 2 o2 + NADPH + 5,8,11,14,17-eicosapentenoic acid -> h2o + NADP+ + pgh3 in the cytosol. Prostaglandin-Endoperoxide Synthase, encoded by Ptgs2 or Ptgs1 or Tbcb.
- H+ + eicosatetranoyl coenzyme a + malonyl coa c24h33n7o19p3s -> co2 + CoA + 3-oxo-docosa-10,13,16,19-all-cis-tetraenoyl-coa in the cytosol. RE3170, encoded by Elovl4 or LOC100763438 or Elovl5 or Elovl2.
- H+ + NADPH + 3-oxo-docosa-10,13,16,19-all-cis-tetraenoyl-coa <-> NADP+ + 3(s)-hydroxy-docosa-10,13,16,19-all-cis-tetraenoyl-coa in the cytosol. RE3171, no gene assigned.
- 3(s)-hydroxy-docosa-10,13,16,19-all-cis-tetraenoyl-coa <-> h2o + trans,cis,cis,cis,cis-2,10,13,16,19-docosapentaenoyl-coa in the cytosol. RE3172, no gene assigned.
- H+ + NADPH + trans,cis,cis,cis,cis-2,10,13,16,19-docosapentaenoyl-coa <-> NADP+ + all-cis-10,13,16,19-docosatetraenoyl-coa in the cytosol. RE3169, no gene assigned.
- atp c10h12n5o13p3 + CoA + 10z,13z,16z,19z-docosatetraenoic acid <-> amp c10h12n5o7p + diphosphate + all-cis-10,13,16,19-docosatetraenoyl-coa in the cytosol. Long-Chain-Fatty-Acid Coenzyme A Ligase, encoded by Acsl4 or Acsbg1 or Acsl3 or Acsbg2 or Slc27a2 or Acsl1 or Acsl6 or Acsl5.
- h2o + all-cis-10,13,16,19-docosatetraenoyl-coa -> H+ + CoA + 10z,13z,16z,19z-docosatetraenoic acid in the cytosol. Palmitoyl Coenzyme A Hydrolase, encoded by LOC100753222 or LOC100753824 or Acot7 or Baat or LOC100756541 or Them5 or Them4 or LOC100772859 or LOC100773433 or LOC118238884.
- H+ + malonyl coa c24h33n7o19p3s + all-cis-10,13,16,19-docosatetraenoyl-coa -> co2 + CoA + 3-oxo-tetracosa-12,15,18,21-all-cis-tetraenoyl-coa in the cytosol. RE3174, encoded by Elovl4 or LOC100763438 or Elovl5 or Elovl2.
- H+ + (9Z,12Z,15Z-Octadecatrienoyl) coenzyme A + malonyl coa c24h33n7o19p3s -> co2 + CoA + 3-oxoeicosa-cis,cis,cis-11,14,17-trienoyl coenzyme a in the cytosol. Very-Long-Chain 3-Oxoacyl Coenzyme A Synthase, encoded by Elovl5 or Elovl1 or Elovl4 or Elovl3 or Elovl7 or LOC100763438 or Elovl2.
- H+ + NADPH + 3-oxoeicosa-cis,cis,cis-11,14,17-trienoyl coenzyme a -> NADP+ + (3s)-hydroxy-eicosa-cis,cis,cis-11,14,17-trienoyl coenzyme a in the cytosol. Very-Long-Chain 3-Oxoacyl Coenzyme A Reductase, encoded by Hsd17b12.
- (3s)-hydroxy-eicosa-cis,cis,cis-11,14,17-trienoyl coenzyme a -> h2o + trans,cis,cis,cis-2,11,14,17-eicosatetraenoyl coenzyme a in the cytosol. Very-Long-Chain (3R)-3-Hydroxyacyl Coenzyme A Dehydratase, encoded by Hacd3 or Higd2a or Hacd1 or Hacd4 or Hacd2.
- H+ + NADPH + trans,cis,cis,cis-2,11,14,17-eicosatetraenoyl coenzyme a -> NADP+ + 11z,14z,17z-eicosatrienoyl coenzyme a in the cytosol. Very-Long-Chain Enoyl Coenzyme A Reductase, encoded by Tecr or Tecrl.
- atp c10h12n5o13p3 + CoA + 11z,14z,17z-eicosatrienoic acid <-> amp c10h12n5o7p + diphosphate + 11z,14z,17z-eicosatrienoyl coenzyme a in the cytosol. Long-Chain-Fatty-Acid Coenzyme A Ligase, encoded by Acsl4 or Acsbg1 or Acsl3 or Acsbg2 or Slc27a2 or Acsl1 or Acsl6 or Acsl5.
- h2o + 11z,14z,17z-eicosatrienoyl coenzyme a -> H+ + CoA + 11z,14z,17z-eicosatrienoic acid in the cytosol. Palmitoyl Coenzyme A Hydrolase, encoded by LOC100753222 or LOC100753824 or Acot7 or Baat or LOC100756541 or Them5 or Them4 or LOC100772859 or LOC100773433 or LOC118238884.
- H+ + malonyl coa c24h33n7o19p3s + 11z,14z,17z-eicosatrienoyl coenzyme a -> co2 + CoA + 3-oxo-docosa-13,16,19-all-cis-trienoyl coenzyme a in the cytosol. Very-Long-Chain 3-Oxoacyl Coenzyme A Synthase, encoded by Elovl5 or Elovl1 or Elovl4 or Elovl3 or Elovl7 or LOC100763438 or Elovl2.
- H+ + NADPH + 3-oxo-docosa-13,16,19-all-cis-trienoyl coenzyme a -> NADP+ + 3(s)-hydroxy-docosa-13,16,19-all-cis-trienoyl coenzyme a in the cytosol. Very-Long-Chain 3-Oxoacyl Coenzyme A Reductase, encoded by Hsd17b12.
- 3(s)-hydroxy-docosa-13,16,19-all-cis-trienoyl coenzyme a -> h2o + trans,cis,cis,cis-2,13,16,19-docosatetraenoyl coenzyme a in the cytosol. Very-Long-Chain (3R)-3-Hydroxyacyl Coenzyme A Dehydratase, encoded by Hacd3 or Higd2a or Hacd1 or Hacd4 or Hacd2.
- H+ + NADPH + trans,cis,cis,cis-2,13,16,19-docosatetraenoyl coenzyme a -> NADP+ + 13z,16z,19z-docosatrienoyl coenzyme a in the cytosol. Very-Long-Chain Enoyl Coenzyme A Reductase, encoded by Tecr or Tecrl.
- atp c10h12n5o13p3 + CoA + 13z,16z,19z-docosatrienoic acid <-> amp c10h12n5o7p + diphosphate + 13z,16z,19z-docosatrienoyl coenzyme a in the cytosol. Long-Chain-Fatty-Acid Coenzyme A Ligase, encoded by Acsl4 or Acsbg1 or Acsl3 or Acsbg2 or Slc27a2 or Acsl1 or Acsl6 or Acsl5.
- h2o + 13z,16z,19z-docosatrienoyl coenzyme a -> H+ + CoA + 13z,16z,19z-docosatrienoic acid in the cytosol. Palmitoyl Coenzyme A Hydrolase, encoded by LOC100753222 or LOC100753824 or Acot7 or Baat or LOC100756541 or Them5 or Them4 or LOC100772859 or LOC100773433 or LOC118238884.
- h2o + cis-vaccenoyl CoA -> H+ + CoA + vaccenic acid in the cytosol. acyl-coenzyme A thioesterase (n-C18:1CoA), encoded by Acot7 or Acot11 or Acot13 or Acot12 or Them4.
- atp c10h12n5o13p3 + CoA + vaccenic acid -> amp c10h12n5o7p + diphosphate + cis-vaccenoyl CoA in the cytosol. fatty-acid--CoA ligase (n-C18:12), encoded by Acsl1 or Acsl3 or Acsbg1 or Acsl4 or Acsl6 or LOC100772169 or Acsbg2 or Acsl5 or LOC100773414 or Slc27a3.
- H+ + cis-vaccenoyl CoA + malonyl coa c24h33n7o19p3s -> co2 + CoA + (13Z)-3-oxoicosenoyl-CoA(4-) in the cytosol. Very-Long-Chain 3-Oxoacyl Coenzyme A Synthase, encoded by Elovl5 or Elovl1 or Elovl4 or Elovl3 or Elovl7 or LOC100763438 or Elovl2.
- H+ + NADPH + (13Z)-3-oxoicosenoyl-CoA(4-) -> NADP+ + 3(s)-hydroxy-13-cis-eicosenoyl coenzyme a in the cytosol. Very-Long-Chain 3-Oxoacyl Coenzyme A Reductase, encoded by Hsd17b12.
- 3(s)-hydroxy-13-cis-eicosenoyl coenzyme a -> h2o + trans,cis-2,13-eicosadienoyl coenzyme a in the cytosol. Very-Long-Chain (3R)-3-Hydroxyacyl Coenzyme A Dehydratase, encoded by Hacd3 or Higd2a or Hacd1 or Hacd4 or Hacd2.
- H+ + NADPH + trans,cis-2,13-eicosadienoyl coenzyme a -> NADP+ + 13z-eicosenoyl coenzyme a in the cytosol. Very-Long-Chain Enoyl Coenzyme A Reductase, encoded by Tecr or Tecrl.
- atp c10h12n5o13p3 + CoA + 13z-eicosenoic acid <-> amp c10h12n5o7p + diphosphate + 13z-eicosenoyl coenzyme a in the cytosol. Long-Chain-Fatty-Acid Coenzyme A Ligase, encoded by Acsl4 or Acsbg1 or Acsl3 or Acsbg2 or Slc27a2 or Acsl1 or Acsl6 or Acsl5.
- h2o + 13z-eicosenoyl coenzyme a -> H+ + CoA + 13z-eicosenoic acid in the cytosol. Palmitoyl Coenzyme A Hydrolase, encoded by LOC100753222 or LOC100753824 or Acot7 or Baat or LOC100756541 or Them5 or Them4 or LOC100772859 or LOC100773433 or LOC118238884.
- H+ + NADH + o2 + tetradecanoyl-coa (n-c14:0coa) -> 2 h2o + NAD+ + tetradecenoyl coenzyme a (n-c14:1) in the cytosol. Desaturation of Myristic Acid to 9-Tetradecenoic Acid, encoded by Fads2.
- h2o + tetradecenoyl coenzyme a (n-c14:1) -> H+ + CoA + 9e-tetradecenoic acid (n-c14:1) in the cytosol. Hydrolysis of Fatty Acyl Coenzyme A (14:1), encoded by LOC100761464.
- atp c10h12n5o13p3 + CoA + 9e-tetradecenoic acid (n-c14:1) <-> amp c10h12n5o7p + diphosphate + 9e-tetradecenoyl coenzyme a in the cytosol. Long-Chain-Fatty-Acid Coenzyme A Ligase, encoded by Acsl4 or Acsbg1 or Acsl3 or Acsbg2 or Slc27a2 or Acsl1 or Acsl6 or Acsl5.
- h2o + 9e-tetradecenoyl coenzyme a -> H+ + CoA + 9e-tetradecenoic acid (n-c14:1) in the cytosol. Palmitoyl Coenzyme A Hydrolase, encoded by LOC100753222 or LOC100753824 or Acot7 or Baat or LOC100756541 or Them5 or Them4 or LOC100772859 or LOC100773433 or LOC118238884.
- 3 H+ + 2 NADPH + malonyl coa c24h33n7o19p3s + tetradecanoyl-coa (n-c14:0coa) -> h2o + co2 + 2 NADP+ + CoA + palmitoyl-coa (n-c16:0coa) in the cytosol. Fatty-Acyl Coenzyme A Synthase (N-C16:0CoA) (EC 2.3.1.86), encoded by Fasn or ((Fasn and LOC100763438) and Elovl5 and Elovl2).
- h2o + palmitoyl-coa (n-c16:0coa) -> H+ + CoA + hexadecanoate (n-c16:0) in the cytosol. acyl-CoA thioesterase (C16:0), encoded by Acot7 or Acot11 or Acot13 or Acot12 or Them4.
- atp c10h12n5o13p3 + CoA + hexadecanoate (n-c16:0) -> amp c10h12n5o7p + diphosphate + palmitoyl-coa (n-c16:0coa) in the cytosol. C160 fatty acid activation, encoded by Acsl1 or Acsl3 or Acsbg1 or Acsl4 or Acsl6 or LOC100772169 or Acsbg2 or Acsl5 or LOC100773414 or Slc27a3.
- 3 H+ + 2 NADPH + palmitoyl-coa (n-c16:0coa) + malonyl coa c24h33n7o19p3s -> h2o + co2 + 2 NADP+ + CoA + stearoyl-coa (n-c18:0coa) in the cytosol. Fatty-Acyl Coenzyme A Synthase (N-C18:0CoA) (EC 2.3.1.86), encoded by Fasn or ((Fasn and LOC100763438) and Elovl5 and Elovl2).
- H+ + palmitoyl-coa (n-c16:0coa) + malonyl coa c24h33n7o19p3s <-> co2 + CoA + 3-oxooctadecanoyl-coa(4-) in the cytosol. GapFill-R07758, encoded by LOC100763438 or Elovl1 or Elovl7.
- H+ + palmitoyl-coa (n-c16:0coa) + malonyl coa c24h33n7o19p3s -> co2 + CoA + 3-oxooctadecanoyl-coa(4-) in the cytosol. Very-Long-Chain 3-Oxoacyl Coenzyme A Synthase, encoded by Elovl5 or Elovl1 or Elovl4 or Elovl3 or Elovl7 or LOC100763438 or Elovl2.
- H+ + o2 + NADPH + palmitoyl-coa (n-c16:0coa) -> 2 h2o + NADP+ + 7z-hexadecenoyl coenzyme a in the cytosol. Stearoyl Coenzyme A 9-Desaturase, encoded by LOC100750890 or Scd5.
- atp c10h12n5o13p3 + CoA + 7z-hexadecenoic acid <-> amp c10h12n5o7p + diphosphate + 7z-hexadecenoyl coenzyme a in the cytosol. Long-Chain-Fatty-Acid Coenzyme A Ligase, encoded by Acsl4 or Acsbg1 or Acsl3 or Acsbg2 or Slc27a2 or Acsl1 or Acsl6 or Acsl5.
- h2o + 7z-hexadecenoyl coenzyme a -> H+ + CoA + 7z-hexadecenoic acid in the cytosol. Palmitoyl Coenzyme A Hydrolase, encoded by LOC100753222 or LOC100753824 or Acot7 or Baat or LOC100756541 or Them5 or Them4 or LOC100772859 or LOC100773433 or LOC118238884.
- h2o + tetradecanoyl-coa (n-c14:0coa) -> H+ + CoA + tetradecanoate (n-c14:0) in the cytosol. acyl-CoA thioesterase (C14:0), encoded by Acot7 or Acot11 or Acot13 or LOC100773433.
- atp c10h12n5o13p3 + CoA + tetradecanoate (n-c14:0) -> amp c10h12n5o7p + diphosphate + tetradecanoyl-coa (n-c14:0coa) in the cytosol. fatty-acid--CoA ligase (tetradecanoate), encoded by Acsl3.
- H+ + o2 + NADPH + tetradecanoyl-coa (n-c14:0coa) -> 2 h2o + NADP+ + cis-7-tetradecenoyl-CoA in the cytosol. Stearoyl Coenzyme A 9-Desaturase, encoded by LOC100750890 or Scd5.
- atp c10h12n5o13p3 + CoA + 7z-tetradecenoic acid <-> amp c10h12n5o7p + diphosphate + cis-7-tetradecenoyl-CoA in the cytosol. Long-Chain-Fatty-Acid Coenzyme A Ligase, encoded by Acsl4 or Acsbg1 or Acsl3 or Acsbg2 or Slc27a2 or Acsl1 or Acsl6 or Acsl5.
- h2o + cis-7-tetradecenoyl-CoA -> H+ + CoA + 7z-tetradecenoic acid in the cytosol. Palmitoyl Coenzyme A Hydrolase, encoded by LOC100763447 or LOC100753824 or Acot7 or Baat or LOC100756541 or Them5 or Them4 or LOC100772859 or LOC100773433 or LOC118238884.
- H+ + o2 + NADPH + tetradecanoyl-coa (n-c14:0coa) -> 2 h2o + NADP+ + (5Z)-tetradecenoyl-CoA(4-) in the cytosol. Stearoyl Coenzyme A 9-Desaturase, encoded by LOC100750890 or Scd5.
- atp c10h12n5o13p3 + CoA + 5z-tetradecenoic acid <-> amp c10h12n5o7p + diphosphate + (5Z)-tetradecenoyl-CoA(4-) in the cytosol. Long-Chain-Fatty-Acid Coenzyme A Ligase, encoded by Acsl4 or Acsbg1 or Acsl3 or Acsbg2 or Slc27a2 or Acsl1 or Acsl6 or Acsl5.
- h2o + (5Z)-tetradecenoyl-CoA(4-) -> H+ + CoA + 5z-tetradecenoic acid in the cytosol. Palmitoyl Coenzyme A Hydrolase, encoded by LOC100753222 or LOC100753824 or Acot7 or Baat or LOC100756541 or Them5 or Them4 or LOC100772859 or LOC100773433 or LOC118238884.
- atp c10h12n5o13p3 + CoA + tridecanoic acid <-> amp c10h12n5o7p + diphosphate + tridecanoyl coenzyme a in the cytosol. Long-Chain-Fatty-Acid Coenzyme A Ligase, encoded by Acsl4 or Acsbg1 or Acsl3 or Acsbg2 or Slc27a2 or Acsl1 or Acsl6 or Acsl5.
- h2o + tridecanoyl coenzyme a -> H+ + CoA + tridecanoic acid in the cytosol. Palmitoyl Coenzyme A Hydrolase, encoded by LOC100753222 or LOC100753824 or Acot7 or Baat or LOC100756541 or Them5 or Them4 or LOC100772859 or LOC100773433 or LOC118238884.
- 3 H+ + 2 NADPH + malonyl coa c24h33n7o19p3s + dodecanoyl-coa (n-c12:0coa) -> h2o + co2 + 2 NADP+ + CoA + tetradecanoyl-coa (n-c14:0coa) in the cytosol. Fatty-Acyl Coenzyme A Synthase (N-C14:0CoA) (EC 2.3.1.86), encoded by Fasn or ((Fasn and LOC100763438) and Elovl5 and Elovl2).
- h2o + dodecanoyl-coa (n-c12:0coa) -> H+ + CoA + dodecanoate (n-c12:0) in the cytosol. acyl-CoA thioesterase (C12:0), encoded by Acot7 or Acot11 or Acot13 or LOC100773433.
- 3 H+ + 2 NADPH + dodecanoyl-acp (n-c12:0acp) + malonyl coa c24h33n7o19p3s -> h2o + co2 + 2 NADP+ + CoA + myristoyl-acp (n-c14:0acp) in the cytosol. fatty-acid biosynthesis (n-C14:0ACP), encoded by Fasn.
- h2o + myristoyl-acp (n-c14:0acp) -> H+ + tetradecanoate (n-c14:0) + acyl carrier protein in the cytosol. fatty-acyl-ACP hydrolase, encoded by Fasn or Olah.
- 3 H+ + 2 NADPH + myristoyl-acp (n-c14:0acp) + malonyl coa c24h33n7o19p3s -> h2o + co2 + 2 NADP+ + CoA + palmitoyl-acp (n-c16:0acp) in the cytosol. fatty-acid biosynthesis (n-C16:0ACP), encoded by Fasn.
- h2o + palmitoyl-acp (n-c16:0acp) -> H+ + hexadecanoate (n-c16:0) + acyl carrier protein in the cytosol. fatty-acyl-ACP hydrolase, encoded by Fasn or Olah.
- 3 H+ + 2 NADPH + palmitoyl-acp (n-c16:0acp) + malonyl coa c24h33n7o19p3s -> h2o + co2 + 2 NADP+ + CoA + octadecanoyl-acp (n-c18:0acp) in the cytosol. fatty-acid biosynthesis (n-C18:0ACP), encoded by Fasn.
- h2o + octadecanoyl-acp (n-c18:0acp) -> H+ + octadecanoate (n-c18:0) + acyl carrier protein in the cytosol. Oleoyl-Acp Hydrolase, encoded by Fasn.
- NADP+ + palmitoyl-acp (n-c16:0acp) -> H+ + NADPH + trans-hexadec-2-enoyl-[acyl-carrier protein] in the cytosol. Hexadecanoyl-[Acyl-Carrier Protein:Malonyl Coenzyme A C-Acyltransferase (Decarboxylating, Oxoacyl- And Enoyl-Reducing And Thioester-Hydrolysing) Fatty Acid Biosynthesis, encoded by Fasn.
- H+ + malonyl-[acyl-carrier protein] + palmitoyl-acp (n-c16:0acp) -> co2 + acyl carrier protein + 3-oxooctadecanoyl-[acyl-carrier protein] in the cytosol. 3-Oxoacyl-Acp Synthase, Mitochondrial Polyunsaturated Fatty Acid Biosynthesis, encoded by Fasn.
- H+ + NADPH + 3-oxooctadecanoyl-[acyl-carrier protein] -> NADP+ + (r)-3-hydroxyoctadecanoyl-[acyl-carrier protein] in the cytosol. Fatty Acid Synthase Polyunsaturated Fatty Acid Biosynthesis, encoded by Fasn.
- (r)-3-hydroxyoctadecanoyl-[acyl-carrier protein] -> h2o + trans-octadec-2-enoyl-[acyl-carrier protein] in the cytosol. 3-hydroxyacyl-[acyl-carrier-protein] dehydratase, encoded by Fasn.
- H+ + NADPH + trans-octadec-2-enoyl-[acyl-carrier protein] -> NADP+ + octadecanoyl-acp (n-c18:0acp) in the cytosol. Fatty Acid Synthase Polyunsaturated Fatty Acid Biosynthesis, encoded by Fasn.
- NADP+ + myristoyl-acp (n-c14:0acp) -> H+ + NADPH + trans-tetradec-2-enoyl-[acyl-carrier protein] in the cytosol. Tetradecanoyl-[Acyl-Carrier Protein]:Malonyl Coenzyme A C-Acyltransferase (Decarboxylating, Oxoacyl- And Enoyl-Reducing And Thioester-Hydrolysing) Fatty Acid Biosynthesis, encoded by Fasn.
- NADP+ + dodecanoyl-acp (n-c12:0acp) -> H+ + NADPH + trans-dodec-2-enoyl-[acyl-carrier protein] in the cytosol. Dodecanoyl-[Acyl-Carrier Protein]: Malonyl Coenzyme A C-Acyltransferase (Decarboxylating, Oxoacyl- And Enoyl-Reducing And Thioester-Hydrolysing) Fatty Acid Biosynthesis, encoded by Fasn.
- NADP+ + decanoyl-acp -> H+ + NADPH + trans-dec-2-enoyl-[acyl-carrier protein] in the cytosol. Decanoyl-[Acyl-Carrier Protein]:Malonyl Coenzyme A C-Acyltransferase (Decarboxylating, Oxoacyl- And Enoyl-Reducing And Thioester-Hydrolysing) Fatty Acid Biosynthesis, encoded by Fasn.
- NADP+ + (r)-3-hydroxydecanoyl-[acyl-carrier protein] -> H+ + NADPH + 3-oxodecanoyl-[acyl-carrier protein] in the cytosol. (3R)-3-Hydroxydecanoyl-[Acyl-Carrier-Protein]:NADP+ Oxidoreductase Fatty Acid Biosynthesis, encoded by Fasn.
- H+ + malonyl-[acyl-carrier protein] + butyryl-acp (n-c4:0acp) -> co2 + acyl carrier protein + 3-oxohexanoyl-[acyl-carrier protein] in the cytosol. 3-oxoacyl-[acyl-carrier-protein] synthase (n-C6:0) (EC 2.3.1.86), encoded by Fasn.
- H+ + NADPH + 3-oxohexanoyl-[acyl-carrier protein] -> NADP+ + (r)-3-hydroxyhexanoyl-[acyl-carrier protein] in the cytosol. 3-oxoacyl-[acyl-carrier-protein] reductase (n-C6:0) (EC 1.1.1.100, 2.3.1.-, 2.3.1.85), encoded by Fasn.
- (r)-3-hydroxyhexanoyl-[acyl-carrier protein] -> h2o + trans-hex-2-enoyl-[acyl-carrier protein] in the cytosol. (3R)-3-Hydroxybutanoyl-[Acyl-Carrier-Protein] Hydro-Lyase Fatty Acid Biosynthesis (EC 2.3.1.-, 2.3.1.85, 2.3.1.86), encoded by Fasn.
- H+ + NADPH + trans-hex-2-enoyl-[acyl-carrier protein] -> NADP+ + hexanoyl-acp (n-c6:0acp) in the cytosol. enoyl-[acyl-carrier-protein] reductase (NADPH) (n-C6:0) (EC 2.3.1.86), encoded by Fasn.
- H+ + malonyl-[acyl-carrier protein] + hexanoyl-acp (n-c6:0acp) -> co2 + acyl carrier protein + 3-oxooctanoyl-[acyl-carrier protein] in the cytosol. 3-oxoacyl-[acyl-carrier-protein] synthase (n-C8:0) (EC 2.3.1.86), encoded by Fasn.
- H+ + NADPH + 3-oxooctanoyl-[acyl-carrier protein] -> NADP+ + (r)-3-hydroxyoctanoyl-[acyl-carrier protein] in the cytosol. 3-oxoacyl-[acyl-carrier-protein] reductase (n-C8:0) (EC 1.1.1.100, 2.3.1.-, 2.3.1.85), encoded by Fasn.
- (r)-3-hydroxyoctanoyl-[acyl-carrier protein] -> h2o + trans-Oct-2-enoyl-[acyl-carrier protein] in the cytosol. 3-hydroxyacyl-[acyl-carrier-protein] dehydratase (n-C8:0) (EC 2.3.1.-, 2.3.1.85, 2.3.1.86), encoded by Fasn.
- H+ + NADPH + trans-Oct-2-enoyl-[acyl-carrier protein] -> NADP+ + octanoyl-acp in the cytosol. enoyl-[acyl-carrier-protein] reductase (NADPH) (n-C8:0) (EC 2.3.1.86), encoded by Fasn.
- NADP+ + octanoyl-acp -> H+ + NADPH + trans-Oct-2-enoyl-[acyl-carrier protein] in the cytosol. Octanoyl-[Acyl-Carrier Protein]:Malonyl Coenzyme A C-Acyltransferase (Decarboxylating, Oxoacyl- And Enoyl-Reducing And Thioester-Hydrolysing) Fatty Acid Biosynthesis, encoded by Fasn.
- H+ + malonyl-[acyl-carrier protein] + octanoyl-acp -> co2 + acyl carrier protein + 3-oxodecanoyl-[acyl-carrier protein] in the cytosol. Octanoyl-[Acyl-Carrier Protein]:Malonyl-[Acyl-Carrier-Protein] C-Acyltransferase (Decarboxylating) Fatty Acid Biosynthesis, encoded by Fasn.
- NADP+ + (r)-3-hydroxyoctanoyl-[acyl-carrier protein] -> H+ + NADPH + 3-oxooctanoyl-[acyl-carrier protein] in the cytosol. (3R)-3-Hydroxyoctanoyl-[Acyl-Carrier-Protein]:NADP+ Oxidoreductase Fatty Acid Biosynthesis, encoded by Fasn.
- (r)-3-hydroxyoctanoyl-[acyl-carrier protein] -> h2o + trans-Oct-2-enoyl-[acyl-carrier protein] in the cytosol. (3R)-3-Hydroxybutanoyl-[Acyl-Carrier-Protein] Hydro-Lyase, encoded by Fasn.
- NADP+ + hexanoyl-acp (n-c6:0acp) -> H+ + NADPH + trans-hex-2-enoyl-[acyl-carrier protein] in the cytosol. Hexanoyl-[Acyl-Carrier Protein]:Oxoacyl- And Enoyl-Reducing And Thioester-Hydrolysing) Fatty Acid Biosynthesis, encoded by Fasn.
- NADP+ + (r)-3-hydroxyhexanoyl-[acyl-carrier protein] -> H+ + NADPH + 3-oxohexanoyl-[acyl-carrier protein] in the cytosol. (3R)-3-Hydroxyhexanoyl-[Acyl-Carrier-Protein]:NADP+ Oxidoreductase Fatty Acid Biosynthesis, encoded by Fasn.
- H+ + malonyl-[acyl-carrier protein] + pentanoyl-acp -> co2 + acyl carrier protein + 3-oxoheptanoyl-acp in the cytosol. Fatty-Acid Synthase, encoded by Fasn.
- H+ + NADPH + 3-oxoheptanoyl-acp -> NADP+ + 3-hydroxyheptanoyl-acp in the cytosol. Fatty-Acid Synthase, encoded by Fasn.
- 3-hydroxyheptanoyl-acp -> h2o + (2e)-heptenoyl-acp in the cytosol. Fatty-Acid Synthase, encoded by Fasn.
- H+ + NADPH + (2e)-heptenoyl-acp -> NADP+ + heptanoyl-acp in the cytosol. Fatty-Acid Synthase, encoded by Fasn.
- H+ + malonyl-[acyl-carrier protein] + heptanoyl-acp -> co2 + acyl carrier protein + 3-oxononanoyl-acp in the cytosol. Fatty-Acid Synthase, encoded by Fasn.
- H+ + NADPH + 3-oxononanoyl-acp -> NADP+ + 3-hydroxynonanoyl-acp in the cytosol. Fatty-Acid Synthase, encoded by Fasn.
- 3-hydroxynonanoyl-acp -> h2o + (2e)-nonenoyl-acp in the cytosol. Fatty-Acid Synthase, encoded by Fasn.
- H+ + NADPH + (2e)-nonenoyl-acp -> NADP+ + nonanoyl-acp in the cytosol. Fatty-Acid Synthase, encoded by Fasn.
- H+ + malonyl-[acyl-carrier protein] + nonanoyl-acp -> co2 + acyl carrier protein + 3-oxoundecanoyl-acp in the cytosol. Fatty-Acid Synthase, encoded by Fasn.
- H+ + NADPH + 3-oxoundecanoyl-acp -> NADP+ + 3-hydroxyundecanoyl-acp in the cytosol. Fatty-Acid Synthase, encoded by Fasn.
- 3-hydroxyundecanoyl-acp -> h2o + (2e)-undecenoyl-acp in the cytosol. Fatty-Acid Synthase, encoded by Fasn.
- H+ + NADPH + (2e)-undecenoyl-acp -> NADP+ + undecanoyl-acp in the cytosol. Fatty-Acid Synthase, encoded by Fasn.
- H+ + malonyl-[acyl-carrier protein] + undecanoyl-acp -> co2 + acyl carrier protein + 3-oxotridecanoyl-acp in the cytosol. Fatty-Acid Synthase, encoded by Fasn.
- H+ + NADPH + 3-oxotridecanoyl-acp -> NADP+ + 3-hydroxytridecanoyl-acp in the cytosol. Fatty-Acid Synthase, encoded by Fasn.
- 3-hydroxytridecanoyl-acp -> h2o + (2e)-tridecenoyl-acp in the cytosol. Fatty-Acid Synthase, encoded by Fasn.
- H+ + NADPH + (2e)-tridecenoyl-acp -> NADP+ + tridecanoyl-acp in the cytosol. Fatty-Acid Synthase, encoded by Fasn.
- h2o + tridecanoyl-acp -> tridecanoic acid + acyl carrier protein in the cytosol. Oleoyl-[Acyl-Carrier-Protein] Hydrolase, encoded by Olah or Fasn.
- H+ + malonyl-[acyl-carrier protein] + tridecanoyl-acp -> co2 + acyl carrier protein + 3-oxopentadecanoyl-acp in the cytosol. Fatty-Acid Synthase, encoded by Fasn.
- H+ + NADPH + 3-oxopentadecanoyl-acp -> NADP+ + 3-hydroxypentadecanoyl-acp in the cytosol. Fatty-Acid Synthase, encoded by Fasn.
- 3-hydroxypentadecanoyl-acp -> h2o + (2e)-pentadecenoyl-acp in the cytosol. Fatty-Acid Synthase, encoded by Fasn.
- H+ + NADPH + (2e)-pentadecenoyl-acp -> NADP+ + pentadecanoyl-acp in the cytosol. Fatty-Acid Synthase, encoded by Fasn.
- h2o + pentadecanoyl-acp -> pentadecanoate c150 c15h29o2 + acyl carrier protein in the cytosol. Oleoyl-[Acyl-Carrier-Protein] Hydrolase, encoded by Olah or Fasn.
- atp c10h12n5o13p3 + CoA + pentadecanoate c150 c15h29o2 -> amp c10h12n5o7p + diphosphate + pentadecanoyl coenzyme a in the cytosol. fatty-acid--CoA ligase, encoded by Acsl3.
- h2o + pentadecanoyl coenzyme a -> H+ + CoA + pentadecanoate c150 c15h29o2 in the cytosol. Palmitoyl Coenzyme A Hydrolase, encoded by LOC100753222 or LOC100753824 or Acot7 or Baat or LOC100756541 or Them5 or Them4 or LOC100772859 or LOC100773433 or LOC118238884.
- H+ + malonyl-[acyl-carrier protein] + pentadecanoyl-acp -> co2 + acyl carrier protein + 3-oxoheptadecanoyl-acp in the cytosol. Fatty-Acid Synthase, encoded by Fasn.
- H+ + NADPH + 3-oxoheptadecanoyl-acp -> NADP+ + 3-hydroxyheptadecanoyl-acp in the cytosol. Fatty-Acid Synthase, encoded by Fasn.
- 3-hydroxyheptadecanoyl-acp -> h2o + (2e)-heptadecenoyl-acp in the cytosol. Fatty-Acid Synthase, encoded by Fasn.
- H+ + NADPH + (2e)-heptadecenoyl-acp -> NADP+ + heptadecanoyl-acp in the cytosol. Fatty-Acid Synthase, encoded by Fasn.
- h2o + heptadecanoyl-acp -> heptadecanoate c170 c17h33o2 + acyl carrier protein in the cytosol. Oleoyl-[Acyl-Carrier-Protein] Hydrolase, encoded by Olah or Fasn.
- atp c10h12n5o13p3 + CoA + heptadecanoate c170 c17h33o2 -> amp c10h12n5o7p + diphosphate + heptadecanoyl coa in the cytosol. fatty-acid--CoA ligase, encoded by Acsl1 or Acsl3 or Acsbg1 or Acsl4 or Acsl6 or LOC100772169 or Acsbg2 or Acsl5 or LOC100773414 or Slc27a3.
- h2o + heptadecanoyl coa -> H+ + CoA + heptadecanoate c170 c17h33o2 in the cytosol. Palmitoyl Coenzyme A Hydrolase, encoded by LOC100753222 or LOC100753824 or Acot7 or Baat or LOC100756541 or Them5 or Them4 or LOC100772859 or LOC100773433 or LOC118238884.
- H+ + malonyl coa c24h33n7o19p3s + heptadecanoyl coa -> co2 + CoA + 3-oxononadecanoyl coenzyme a in the cytosol. Very-Long-Chain 3-Oxoacyl Coenzyme A Synthase, encoded by Elovl5 or Elovl1 or Elovl4 or Elovl3 or Elovl7 or LOC100763438 or Elovl2.
- H+ + NADPH + 3-oxononadecanoyl coenzyme a -> NADP+ + 3-hydroxynonadecanoyl coenzyme a in the cytosol. Very-Long-Chain 3-Oxoacyl Coenzyme A Reductase, encoded by Hsd17b12.
- 3-hydroxynonadecanoyl coenzyme a -> h2o + (2e)-nonadecenoyl coenzyme a in the cytosol. Very-Long-Chain (3R)-3-Hydroxyacyl Coenzyme A Dehydratase, encoded by Hacd3 or Higd2a or Hacd1 or Hacd4 or Hacd2.
- H+ + NADPH + (2e)-nonadecenoyl coenzyme a -> NADP+ + nonadecanoyl coenzyme a in the cytosol. Very-Long-Chain Enoyl Coenzyme A Reductase, encoded by Tecr or Tecrl.
- H+ + NADPH + 3-oxopentanoyl-acp -> NADP+ + 3-hydroxypentanoyl-acp in the cytosol. Fatty-Acid Synthase, encoded by Fasn.
- 3-hydroxypentanoyl-acp -> h2o + (2e)-pentenoyl-acp in the cytosol. Fatty-Acid Synthase, encoded by Fasn.
- H+ + NADPH + (2e)-pentenoyl-acp -> NADP+ + pentanoyl-acp in the cytosol. Fatty-Acid Synthase, encoded by Fasn.
- H+ + NADPH + acetoacetyl-acp -> NADP+ + (r)-3-hydroxybutanoyl-[acyl-carrier protein] in the cytosol. 3-oxoacyl-[acyl-carrier-protein] reductase (n-C4:0) (EC 1.1.1.100), encoded by Fasn.